# Cardiolipin Biosynthesis CL(i-12:0/a-13:0/a-15:0/i-20:0)[rac] (PW362392)

Organism: Homo sapiens
Category: Metabolic

## Summary
Cardiolipin (CL) is an important component of the inner mitochondrial membrane where it constitutes about 20% of the total lipid composition. It is essential for the optimal function of numerous enzymes that are involved in mitochondrial energy metabolism (Wikipedia). Cardiolipin biosynthesis occurs mainly in the mitochondria, but there also exists an alternative synthesis route for CDP-diacylglycerol that takes place in the endoplasmic reticulum. This second route may supplement this pathway. All membrane-localized enzymes are coloured dark green in the image. First, dihydroxyacetone phosphate (or glycerone phosphate) from glycolysis is used by the cytosolic enzyme glycerol-3-phosphate dehydrogenase [NAD(+)] to synthesize sn-glycerol 3-phosphate. Second, the mitochondrial outer membrane enzyme glycerol-3-phosphate acyltransferase esterifies an acyl-group to the sn-1 position of sn-glycerol 3-phosphate to form 1-acyl-sn-glycerol 3-phosphate (lysophosphatidic acid or LPA). Third, the enzyme 1-acyl-sn-glycerol-3-phosphate acyltransferase converts LPA into phosphatidic acid (PA or 1,2-diacyl-sn-glycerol 3-phosphate) by esterifying an acyl-group to the sn-2 position of the glycerol backbone. PA is then transferred to the inner mitochondrial membrane to continue cardiolipin synthesis. Fourth, magnesium-dependent phosphatidate cytidylyltransferase catalyzes the conversion of PA into CDP-diacylglycerol. Fifth, CDP-diacylglycerol--glycerol-3-phosphate 3-phosphatidyltransferase synthesizes phosphatidylglycerophosphate (PGP). Sixth, phosphatidylglycerophosphatase and protein-tyrosine phosphatase dephosphorylates PGP to form phosphatidylglycerol (PG). Last, cardiolipin synthase catalyzes the synthesis of cardiolipin by transferring a phosphatidyl group from a second CDP-diacylglycerol to PG. It requires a divalent metal cation cofactor.

## Reactions among these elements
1. Dihydroxyacetone phosphate + NADH => Glycerol 3-phosphate + NAD; catalysed by Glycerol-3-phosphate dehydrogenase [NAD(+)], cytoplasmic (GPD1)
2. Isododecanoyl-CoA + Glycerol 3-phosphate => Coenzyme A + LysoPA(i-12:0/0:0); catalysed by Glycerol-3-phosphate acyltransferase (GPAM)
3. LysoPA(i-12:0/0:0) + Anteisotridecanoyl-CoA => PA(i-12:0/a-13:0) + Coenzyme A; catalysed by 1-Acyl-sn-glycerol-3-phosphate acyltransferase epsilon (AGPAT5)
4. Cytidine triphosphate + PA(i-12:0/a-13:0) => Pyrophosphate + CDP-DG(i-12:0/a-13:0); catalysed by Phosphatidate cytidylyltransferase 2 (CDS2)
5. CDP-DG(i-12:0/a-13:0) + Glycerol 3-phosphate => PGP(i-12:0/a-13:0) + Cytidine monophosphate; catalysed by CDP-diacylglycerol--glycerol-3-phosphate 3-phosphatidyltransferase, mitochondrial (PGS1)

## Proteins
Glycerol-3-phosphate dehydrogenase [NAD(+)], cytoplasmic (GPD1, P21695); 1-Acyl-sn-glycerol-3-phosphate acyltransferase epsilon (AGPAT5, Q9NUQ2); Phosphatidate cytidylyltransferase 2 (CDS2, O95674); CDP-diacylglycerol--glycerol-3-phosphate 3-phosphatidyltransferase, mitochondrial (PGS1, Q32NB8); Phosphatidylglycerophosphatase and protein-tyrosine phosphatase 1 (PTPMT1, Q8WUK0); Cardiolipin synthase (CRLS1, Q9UJA2); Glycerol-3-phosphate acyltransferase

## Genes in the diagram
GPAM

## Metabolites
Anteisotridecanoyl-CoA; CDP-DG(a-15:0/i-20:0); CDP-DG(i-12:0/a-13:0); Coenzyme A; Cytidine monophosphate; Cytidine triphosphate; Dihydroxyacetone phosphate; Glycerol 3-phosphate; Hydrogen Ion; Isododecanoyl-CoA; LysoPA(i-12:0/0:0); NAD; NADH; PA(i-12:0/a-13:0); PG(16:0/16:0); PGP(i-12:0/a-13:0); Phosphate; Pyrophosphate; Water

## References
PMID 16678169, PMID 21173190, PMID 22409430, PMID 16460752